L-lysine biosynthesis I in Serinicoccus marinus
Subsystem of Serinicoccus-marinus (paromita98/RECONSTRUCTION-OF-GENOME-SCALE-METABOLIC-MODEL), a genome-scale metabolic model of Serinicoccus marinus. It holds 10 reactions and 4 genes.

1. ATP:L-aspartate 4-phosphotransferase (rxn00337_c0), EC 2.7.2.4
   ATP + L-Aspartate <-> ADP + 4-Phospho-L-aspartate  (cytosol)
   Genes: NZ_CP043808_1_2231204_2232415

2. L-Aspartate-4-semialdehyde:NADP+ oxidoreductase (phosphorylating) (rxn01643_c0), EC 1.2.1.11
   Phosphate + NADP + L-Aspartate4-semialdehyde <-> H+ + NADPH + 4-Phospho-L-aspartate  (cytosol)
   Genes: NZ_CP043808_1_2232523_2233602

3. L-Aspartate-4-semialdehyde hydro-lyase (adding pyruvate and cyclizing) (rxn01644_c0), EC 4.3.3.7, 4.2.1.52
   Pyruvate + L-Aspartate4-semialdehyde -> H2O + H+ + (2S,4S)-4-Hydroxy-2,3,4,5-tetrahydrodipicolinate  (cytosol)

4. 2,3,4,5-Tetrahydrodipicolinate:NAD+ oxidoreductase (rxn02928_c0), EC 1.17.1.8, 1.3.1.26
   H+ + NADH + (2S,4S)-4-Hydroxy-2,3,4,5-tetrahydrodipicolinate -> H2O + NAD + tetrahydrodipicolinate  (cytosol)

5. Succinyl-CoA:2,3,4,5-tetrahydropyridine-2,6-dicarboxylate N-succinyltransferase (rxn03031_c0), EC 2.3.1.117
   H2O + Succinyl-CoA + tetrahydrodipicolinate -> CoA + N-Succinyl-L-2-amino-6-oxopimelate  (cytosol)

6. N-Succinyl-L-2,6-diaminoheptanedioate:2-oxoglutarate amino-transferase (rxn03087_c0), EC 2.6.1.17
   2-Oxoglutarate + N-Succinyl-L-2,6-diaminopimelate <-> L-Glutamate + N-Succinyl-L-2-amino-6-oxopimelate  (cytosol)
   Genes: NZ_CP043808_1_1075474_1076679 or NZ_CP043808_1_2560358_2559165

7. 2,3,4,5-Tetrahydrodipicolinate:NADP+ oxidoreductase (rxn02929_c0), EC 1.17.1.8, 1.3.1.26
   H+ + NADPH + (2S,4S)-4-Hydroxy-2,3,4,5-tetrahydrodipicolinate -> H2O + NADP + tetrahydrodipicolinate  (cytosol)

8. N-Succinyl-LL-2,6-diaminoheptanedioate amidohydrolase (rxn01973_c0), EC 3.5.1.18
   H2O + N-Succinyl-L-2,6-diaminopimelate -> Succinate + LL-2,6-Diaminopimelate  (cytosol)

9. LL-2,6-Diaminoheptanedioate 2-epimerase (rxn01974_c0), EC 5.1.1.7
   LL-2,6-Diaminopimelate <-> meso-2,6-Diaminopimelate  (cytosol)

10. meso-2,6-diaminoheptanedioate carboxy-lyase (L-lysine-forming) (rxn00313_c0), EC 4.1.1.20
   H+ + meso-2,6-Diaminopimelate -> CO2 + L-Lysine  (cytosol)

Genes: NZ_CP043808_1_2231204_2232415, NZ_CP043808_1_2232523_2233602, NZ_CP043808_1_1075474_1076679, NZ_CP043808_1_2560358_2559165